Pyrimidine catabolism in Bifidobacterium animalis lactis Bi-07
Subsystem of AGORA 1.03 Bifidobacterium animalis lactis Bi-07, a genome-scale metabolic model of Bifidobacterium animalis lactis Bi-07. It holds 7 reactions and 2 genes.

reaction | equation | compartment | EC | gene rule | PMID
DUTP Diphosphatase | dUTP + H2O → dUMP + H+ + Diphosphate | cytosol | 3.6.1.-, 3.6.1.23, 3.6.1.9 | 742729.5.peg.1096 | -
5-Nucleotidase (dUMP) | dUMP + H2O → Deoxyuridine + phosphate | cytosol | 3.1.3.5, 3.1.3.89 | 742729.5.peg.476 | -
5-Nucleotidase (UMP) | H2O + UMP → phosphate + Uridine | cytosol | 3.1.3.5 | 742729.5.peg.476 | -
5-Nucleotidase (dCMP) | dCMP + H2O → Deoxycytidine + phosphate | cytosol | 3.1.3.5, 3.1.3.89 | 742729.5.peg.476 | -
5-Nucleotidase (CMP) | CMP + H2O → Cytidine + phosphate | cytosol | 3.1.3.5, 3.1.3.91 | 742729.5.peg.476 | -
Cytidine Deaminase | Cytidine + H2O + H+ → Ammonium + Uridine | cytosol | 3.5.4.5 | - | -
5-Nucleotidase (dTMP) | dTMP + H2O → phosphate + Thymidine | cytosol | 3.1.3.35, 3.1.3.5, 3.1.3.89 | 742729.5.peg.476 | -

Genes: 742729.5.peg.1096, 742729.5.peg.476